A KEGG organism pathway
Organism: Citrobacter rodentium (Prokaryotes > Bacteria > Enterobacteria > Citrobacter) (part 2 of 2)
Projected from a reference pathway through KEGG orthologs, so not all of it need apply to this organism.

## Further reactions
  Porphobilinogen <=> Hydroxymethylbilane. 4 Porphobilinogen + H2O <=> Hydroxymethylbilane + 4 Ammonia (R00084, EC 2.5.1.61). Catalysed by hydroxymethylbilane synthase: hemC (ROD_39461).
  Hydroxymethylbilane <=> Uroporphyrinogen III. Hydroxymethylbilane <=> Uroporphyrinogen III + H2O (R03165, EC 4.2.1.75). Catalysed by uroporphyrinogen-III synthase: hemD (ROD_39471).
  Uroporphyrinogen III <=> Precorrin 2. 2 S-Adenosyl-L-methionine + Uroporphyrinogen III <=> 2 S-Adenosyl-L-homocysteine + Precorrin 2 (R03194, EC 2.1.1.107). Catalysed by uroporphyrin-III C-methyltransferase / precorrin-2 dehydrogenase / sirohydrochlorin ferrochelatase: cysG (ROD_44411); uroporphyrin-III C-methyltransferase: hemX (ROD_39481).
  Precorrin 2 <=> Sirohydrochlorin. Precorrin 2 + NAD+ <=> Sirohydrochlorin + NADH + H+ (R03947, EC 1.3.1.76). Catalysed by uroporphyrin-III C-methyltransferase / precorrin-2 dehydrogenase / sirohydrochlorin ferrochelatase: cysG.
  Isocitrate <=> Glyoxylate. Isocitrate <=> Succinate + Glyoxylate (R00479, EC 4.1.3.1). Catalysed by isocitrate/methylisocitrate lyase: aceA.
  3-Phospho-D-glycerate <=> 3-Phosphonooxypyruvate. 3-Phospho-D-glycerate + NAD+ <=> 3-Phosphonooxypyruvate + NADH + H+ (R01513, EC 1.1.1.95). Catalysed by D-3-phosphoglycerate dehydrogenase / 2-oxoglutarate reductase: ROD_43131, serA (ROD_49181).
  Glycerone phosphate <=> Methylglyoxal. Glycerone phosphate <=> Methylglyoxal + Orthophosphate (R01016, EC 4.2.3.3). Catalysed by methylglyoxal synthase: mgsA (ROD_10251).
  D-Ribose 5-phosphate <=> 5-Phospho-alpha-D-ribose 1-diphosphate. ATP + D-Ribose 5-phosphate <=> AMP + 5-Phospho-alpha-D-ribose 1-diphosphate (R01049, EC 2.7.6.1). Catalysed by ribose-phosphate pyrophosphokinase: prs (ROD_18061).
  L-Serine <=> O-Acetyl-L-serine. L-Serine + Acetyl-CoA <=> O-Acetyl-L-serine + CoA (R00586, EC 2.3.1.30). Catalysed by serine O-acetyltransferase: cysE (ROD_42091).
  Hydrogen sulfide + O-Acetyl-L-serine <=> Acetate + L-Cysteine. O-Acetyl-L-serine + Hydrogen sulfide <=> L-Cysteine + Acetate (R00897, EC 2.5.1.47). Catalysed by cysteine synthase: ROD_05021, cysK (ROD_23731).
  L-Serine <=> 5,10-Methylenetetrahydromethanopterin. L-Serine + 5,6,7,8-Tetrahydromethanopterin <=> 5,10-Methylenetetrahydromethanopterin + Glycine + H2O (R09099, EC 2.1.2.1). Catalysed by glycine hydroxymethyltransferase: glyA.
  2-Phospho-D-glycerate <=> 3-Phospho-D-glycerate (R01518, EC 5.4.2.11, 5.4.2.12). Catalysed by 2,3-bisphosphoglycerate-dependent phosphoglycerate mutase: gpmA (ROD_07471); 2,3-bisphosphoglycerate-independent phosphoglycerate mutase: gpmI (ROD_42041); 2,3-bisphosphoglycerate-dependent phosphoglycerate mutase: gpmB (ROD_50821).
  alpha-D-Glucose 6-phosphate <=> beta-D-Fructose 6-phosphate (R02740, EC 5.3.1.9). Catalysed by glucose-6-phosphate isomerase: pgi; glucose-6-phosphate isomerase, archaeal: ROD_00271.
  4-Maleylacetoacetate <=> 4-Fumarylacetoacetate (R03181, EC 5.2.1.2). Catalysed by maleylacetoacetate isomerase: ROD_22641.
  2,5-Dihydroxybenzoate <=> Maleylpyruvate. 2,5-Dihydroxybenzoate + Oxygen <=> Maleylpyruvate (R02656, EC 1.13.11.4). Catalysed by gentisate 1,2-dioxygenase: ROD_22661.
  3-Fumarylpyruvate <=> Fumarate + Pyruvate. 3-Fumarylpyruvate + H2O <=> Fumarate + Pyruvate (R01085, EC 3.7.1.20). Catalysed by fumarylpyruvate hydrolase: ROD_22651.
  4-Hydroxybenzoate <=> Phenol. 4-Hydroxybenzoate <=> Phenol + CO2 (R01238, EC 4.1.1.61). Catalysed by vanillate/4-hydroxybenzoate decarboxylase subunit C: ROD_30711; flavin prenyltransferase: ubiX (ROD_27191), ROD_30701; vanillate/4-hydroxybenzoate decarboxylase subunit D: ROD_30721.
  3,4-Dihydroxybenzoate <=> 3-Carboxy-cis,cis-muconate. 3,4-Dihydroxybenzoate + Oxygen <=> 3-Carboxy-cis,cis-muconate (R01631, EC 1.13.11.3). Catalysed by protocatechuate 3,4-dioxygenase, alpha subunit: pcaG (ROD_16141); protocatechuate 3,4-dioxygenase, beta subunit: pcaH (ROD_16131).
  Formate <=> CO2. Formate + NAD+ <=> H+ + CO2 + NADH (R00519, EC 1.17.1.9). Catalysed by formate dehydrogenase major subunit: fdoG (ROD_38641); formate dehydrogenase iron-sulfur subunit: fdoH (ROD_38651); formate dehydrogenase subunit gamma: fdoI (ROD_38661).
  4-Hydroxybenzoate <=> 3,4-Dihydroxybenzoate. 4-Hydroxybenzoate + Oxygen + NADPH + H+ <=> 3,4-Dihydroxybenzoate + NADP+ + H2O (R01298, EC 1.14.13.2). Catalysed by p-hydroxybenzoate 3-monooxygenase: ROD_48651.
  3-Hydroxybenzoate <=> 2,5-Dihydroxybenzoate. 3-Hydroxybenzoate + Oxygen + NADH + H+ <=> 2,5-Dihydroxybenzoate + NAD+ + H2O (R02589, EC 1.14.13.24). Catalysed by 3-hydroxybenzoate 6-monooxygenase: ROD_22631.
  S-(Hydroxymethyl)glutathione <=> S-Formylglutathione. S-(Hydroxymethyl)glutathione + NAD+ <=> S-Formylglutathione + NADH + H+ (R06983, EC 1.1.1.284). Catalysed by S-(hydroxymethyl)glutathione dehydrogenase / alcohol dehydrogenase: adhC (ROD_16171).
  S-Formylglutathione <=> Formate. S-Formylglutathione + H2O <=> Formate + Glutathione (R00527, EC 3.1.2.12). Catalysed by S-formylglutathione hydrolase: ROD_22821.
  D-Gluconic acid <=> 6-Phospho-D-gluconate. ATP + D-Gluconic acid <=> ADP + 6-Phospho-D-gluconate (R01737, EC 2.7.1.12). Catalysed by gluconokinase: gntK (ROD_43891).
  D-Gluconic acid <=> 2-Keto-D-gluconic acid. D-Gluconic acid + NADP+ <=> 2-Keto-D-gluconic acid + NADPH + H+ (R01739, EC 1.1.1.215). Catalysed by glyoxylate/hydroxypyruvate/2-ketogluconate reductase: tkrA.
  D-Gluconic acid <=> 2-Keto-D-gluconic acid. D-Gluconic acid + FAD <=> 2-Keto-D-gluconic acid + FADH2 (R01741, EC 1.1.99.3). Catalysed by gluconate 2-dehydrogenase alpha chain: ROD_10551; gluconate 2-dehydrogenase gamma chain: ROD_10561; gluconate 2-dehydrogenase (acceptor) , cytochrome c subunit: ROD_10541.
  2-Dehydro-3-deoxy-D-gluconate <=> (4S)-4,6-Dihydroxy-2,5-dioxohexanoate. 2-Dehydro-3-deoxy-D-gluconate + NAD+ <=> (4S)-4,6-Dihydroxy-2,5-dioxohexanoate + NADH + H+ (R01542, EC 1.1.1.127). Catalysed by 2-dehydro-3-deoxy-D-gluconate 5-dehydrogenase: kduD (ROD_13281), kduD (ROD_28911).
  L-Aspartate 4-semialdehyde <=> (2S,4S)-4-Hydroxy-2,3,4,5-tetrahydrodipicolinate. L-Aspartate 4-semialdehyde + Pyruvate <=> (2S,4S)-4-Hydroxy-2,3,4,5-tetrahydrodipicolinate + H2O (R10147, EC 4.3.3.7). Catalysed by 4-hydroxy-tetrahydrodipicolinate synthase: ROD_03521, dapA (ROD_15151), dapA (ROD_24271), ROD_25161.
  3-Hydroxypimeloyl-CoA <=> 3-Oxopimeloyl-CoA. 3-Hydroxypimeloyl-CoA + NAD+ <=> 3-Oxopimeloyl-CoA + NADH + H+ (R05305, EC 1.1.1.35). Catalysed by 3-hydroxyacyl-CoA dehydrogenase / enoyl-CoA hydratase / 3-hydroxybutyryl-CoA epimerase: fadJ; 3-hydroxyacyl-CoA dehydrogenase / enoyl-CoA hydratase / 3-hydroxybutyryl-CoA epimerase / enoyl-CoA isomerase: fadB.
  3-Oxopimeloyl-CoA <=> Glutaryl-CoA. 3-Oxopimeloyl-CoA + CoA <=> Glutaryl-CoA + Acetyl-CoA (R05586, EC 2.3.1.16). Catalysed by acetyl-CoA acyltransferase: fadI, fadA.
  Xanthine <=> Urate. Xanthine + NAD+ + H2O <=> Urate + NADH + H+ (R02103, EC 1.17.1.4). Catalysed by xanthine dehydrogenase YagR molybdenum-binding subunit: ROD_03851; xanthine dehydrogenase YagS FAD-binding subunit: ROD_03861; xanthine dehydrogenase YagT iron-sulfur-binding subunit: ROD_03871.
  5-Hydroxyisourate <=> 5-Hydroxy-2-oxo-4-ureido-2,5-dihydro-1H-imidazole-5-carboxylate. 5-Hydroxyisourate + H2O <=> 5-Hydroxy-2-oxo-4-ureido-2,5-dihydro-1H-imidazole-5-carboxylate (R06601, EC 3.5.2.17). Catalysed by 5-hydroxyisourate hydrolase: ROD_50451.
  Urea <=> HCO3- + Ammonia. Urea + 2 H2O <=> HCO3- + 2 Ammonia (R13420, EC 3.5.1.5). Catalysed by urease subunit alpha: ureC (ROD_36121); urease subunit beta: ureB (ROD_36111); urease subunit gamma: ureA (ROD_36101).
  Ammonia <=> L-Glutamine. ATP + L-Glutamate + Ammonia <=> ADP + Orthophosphate + L-Glutamine (R00253, EC 6.3.1.2). Catalysed by glutamine synthetase: glnA (ROD_38911).
  Dimethyl sulfide <=> Dimethyl sulfoxide. Dimethyl sulfide + Menaquinone + H2O <=> Dimethyl sulfoxide + Menaquinol (R09501, EC 1.8.5.3). Catalysed by anaerobic dimethyl sulfoxide reductase subunit A: dmsA (ROD_09581); anaerobic dimethyl sulfoxide reductase subunit B: dmsB (ROD_09591), ROD_34921; anaerobic dimethyl sulfoxide reductase subunit C: dmsC (ROD_09601), ROD_34931.
  3'-Phosphoadenylyl sulfate <=> Adenylyl sulfate. 3'-Phosphoadenylyl sulfate + H2O <=> Adenylyl sulfate + Orthophosphate (R00508, EC 3.1.3.7). Catalysed by 3'(2'), 5'-bisphosphate nucleotidase: cysQ (ROD_32691).
  O-Succinyl-L-homoserine + Hydrogen sulfide <=> L-Homocysteine + Succinate (R01288, EC 2.5.1.48). Catalysed by cystathionine gamma-synthase: metB (ROD_38041).
  3-Oxoadipate <=> 3-Oxoadipyl-CoA. Succinyl-CoA + 3-Oxoadipate <=> Succinate + 3-Oxoadipyl-CoA (R02990, EC 2.8.3.6). Catalysed by 3-oxoadipate CoA-transferase, alpha subunit: atoD (ROD_16681); 3-oxoadipate CoA-transferase, beta subunit: atoA (ROD_16671).
  Thiosulfate <=> Sulfite. Thiosulfate + Cyanide ion <=> Sulfite + Thiocyanate (R01931, EC 2.8.1.1). Catalysed by thiosulfate/3-mercaptopyruvate sulfurtransferase: sseA (ROD_24651); thiosulfate sulfurtransferase: glpE (ROD_43991).
  Thiosulfate <=> Hydrogen sulfide. Thiosulfate + Menaquinol <=> Sulfite + Hydrogen sulfide + Menaquinone (R10149, EC 1.8.5.5). Catalysed by thiosulfate reductase electron transport protein: ROD_13831; thiosulfate reductase cytochrome b subunit: ROD_13841.
  Parapyruvate <=> Pyruvate. Parapyruvate <=> 2 Pyruvate (R00008, EC 4.1.3.17). Catalysed by 4-hydroxy-4-methyl-2-oxoglutarate aldolase: ROD_31651.
  Carbamoyl phosphate <=> Ammonia + CO2. ATP + Ammonia + HCO3- <=> ADP + Carbamoyl phosphate + H2O (R00150, EC 2.7.2.2). Catalysed by carbamate kinase: arcC (ROD_33991), arcC (ROD_50691).
  D-Glucose 1-phosphate <=> UDP-glucose. UTP + D-Glucose 1-phosphate <=> Diphosphate + UDP-glucose (R00289, EC 2.7.7.9). Catalysed by UTP--glucose-1-phosphate uridylyltransferase: galU (ROD_17721), galF (ROD_21781).
  UDP-glucose <=> UDP-glucuronate. UDP-glucose + H2O + 2 NAD+ <=> UDP-glucuronate + 2 NADH + 2 H+ (R00286, EC 1.1.1.22). Catalysed by UDPglucose 6-dehydrogenase: ugd (ROD_21661).
  4-Carboxy-4-hydroxy-2-oxoadipate <=> Pyruvate + Oxaloacetate. 4-Carboxy-4-hydroxy-2-oxoadipate <=> Oxaloacetate + Pyruvate (R00350, EC 4.1.3.17). Catalysed by 4-hydroxy-4-methyl-2-oxoglutarate aldolase: ROD_31651.
  O-Phospho-L-serine <=> L-Serine. O-Phospho-L-serine + H2O <=> L-Serine + Orthophosphate (R00582, EC 3.1.3.3). Catalysed by phosphoserine phosphatase: serB (ROD_49111).
  (R)-Lactate <=> Pyruvate. (R)-Lactate + NAD+ <=> Pyruvate + NADH + H+ (R00704, EC 1.1.1.28). Catalysed by D-lactate dehydrogenase (quinone): dld (ROD_22521); D-lactate dehydrogenase: ldhA (ROD_16401).
  Ethanol <=> Acetaldehyde. Ethanol + NADP+ <=> Acetaldehyde + NADPH + H+ (R00746, EC 1.1.1.2). Catalysed by alcohol/geraniol dehydrogenase (NADP+): ROD_33301; alcohol dehydrogenase (NADP+): ROD_03821.
  Ethanol <=> Acetaldehyde. Ethanol + NAD+ <=> Acetaldehyde + NADH + H+ (R00754, EC 1.1.1.1). Catalysed by alcohol dehydrogenase: ROD_38501; S-(hydroxymethyl)glutathione dehydrogenase / alcohol dehydrogenase: adhC; alcohol dehydrogenase: eutG (ROD_24011); acetaldehyde dehydrogenase / alcohol dehydrogenase: adh, adhE; alcohol dehydrogenase: ROD_38501, ROD_42281.
  D-Fructose 1-phosphate <=> Glycerone phosphate. D-Fructose 1-phosphate <=> Glycerone phosphate + D-Glyceraldehyde (R02568, EC 4.1.2.13). Catalysed by fructose-bisphosphate aldolase, class II: fbaA; fructose-bisphosphate aldolase, class I: fbaB.
  D-Glucose 1-phosphate <=> alpha-D-Glucose. D-Glucose 1-phosphate + H2O <=> alpha-D-Glucose + Orthophosphate (R00947, EC 3.1.3.10). Catalysed by glucose-1-phosphatase: agp (ROD_10621); glucose-1-phosphatase: ROD_38751.
  alpha-D-Glucose <=> beta-D-Glucose (R01602, EC 5.1.3.3). Catalysed by aldose 1-epimerase: galM (ROD_07521), ROD_38821.
  beta-D-Glucose <=> beta-D-Glucose 6-phosphate. ATP + beta-D-Glucose <=> ADP + beta-D-Glucose 6-phosphate (R01600, EC 2.7.1.2). Catalysed by glucokinase: glk (ROD_28061).
  alpha-D-Glucose <=> alpha-D-Glucose 6-phosphate. ATP + alpha-D-Glucose <=> ADP + alpha-D-Glucose 6-phosphate (R01786, EC 2.7.1.2). Catalysed by glucokinase: glk.
  D-Glucose 1-phosphate <=> alpha-D-Glucose 6-phosphate (R00959, EC 5.4.2.2). Catalysed by phosphoglucomutase: pgm (ROD_06961).
  Butanal <=> Butanoyl-CoA. Butanal + CoA + NAD+ <=> Butanoyl-CoA + NADH + H+ (R01172, EC 1.2.1.10). Catalysed by acetaldehyde dehydrogenase / alcohol dehydrogenase: adh, adhE.
  Benzoyl phosphate <=> Benzoate. Benzoyl phosphate + H2O <=> Benzoate + Orthophosphate (R01421, EC 3.6.1.7). Catalysed by acylphosphatase: ROD_10301.
  D-Glucuronate <=> D-Fructuronate (R01482, EC 5.3.1.12). Catalysed by glucuronate isomerase: uxaC.
  Pyridoxamine <=> Pyridoxal. Pyridoxamine + H2O + Oxygen <=> Pyridoxal + Ammonia + Hydrogen peroxide (R01710, EC 1.4.3.5). Catalysed by pyridoxamine 5'-phosphate oxidase: pdxH (ROD_14291).
  Pyridoxine <=> Pyridoxal. Pyridoxine + Oxygen <=> Pyridoxal + Hydrogen peroxide (R01711, EC 1.4.3.5). Catalysed by pyridoxamine 5'-phosphate oxidase: pdxH.
  L-Homoserine <=> O-Phospho-L-homoserine. ATP + L-Homoserine <=> ADP + O-Phospho-L-homoserine (R01771, EC 2.7.1.39). Catalysed by homoserine kinase: thrB (ROD_00021).
  O-Phospho-L-homoserine <=> L-Threonine. O-Phospho-L-homoserine + H2O <=> L-Threonine + Orthophosphate (R01466, EC 4.2.3.1). Catalysed by threonine synthase: thrC (ROD_00031).
  L-Threonine <=> Glycine. L-Threonine <=> Glycine + Acetaldehyde (R00751, EC 4.1.2.48). Catalysed by threonine aldolase: ltaE (ROD_08801).
  L-Homoserine <=> L-Aspartate 4-semialdehyde. L-Homoserine + NAD+ <=> L-Aspartate 4-semialdehyde + NADH + H+ (R01773, EC 1.1.1.3). Catalysed by bifunctional aspartokinase / homoserine dehydrogenase 1: thrA; bifunctional aspartokinase / homoserine dehydrogenase 2: metL.
  L-Homoserine <=> L-Aspartate 4-semialdehyde. L-Homoserine + NADP+ <=> L-Aspartate 4-semialdehyde + NADPH + H+ (R01775, EC 1.1.1.3). Catalysed by bifunctional aspartokinase / homoserine dehydrogenase 1: thrA; bifunctional aspartokinase / homoserine dehydrogenase 2: metL.
  L-Homoserine <=> O-Succinyl-L-homoserine. Succinyl-CoA + L-Homoserine <=> CoA + O-Succinyl-L-homoserine (R01777, EC 2.3.1.46). Catalysed by homoserine O-succinyltransferase/O-acetyltransferase: metA (ROD_37441).
  Pectin <=> Pectate. Pectin + n H2O <=> n Methanol + Pectate (R02362, EC 3.1.1.11). Catalysed by pectinesterase: ROD_07681.
  4-(4-Deoxy-alpha-D-gluc-4-enuronosyl)-D-galacturonate <=> 5-Dehydro-4-deoxy-D-glucuronate. 4-(4-Deoxy-alpha-D-gluc-4-enuronosyl)-D-galacturonate <=> 2 5-Dehydro-4-deoxy-D-glucuronate (R04382, EC 4.2.2.6). Catalysed by oligogalacturonide lyase: ogl (ROD_28931).
  L-Rhamnose <=> L-Rhamnulose (R02437, EC 5.3.1.14). Catalysed by L-rhamnose isomerase: rhaA (ROD_38481).
  L-Rhamnulose <=> L-Rhamnulose 1-phosphate. ATP + L-Rhamnulose <=> ADP + L-Rhamnulose 1-phosphate (R03014, EC 2.7.1.5). Catalysed by rhamnulokinase: rhaB (ROD_38471).
  L-Rhamnulose 1-phosphate <=> (S)-Lactaldehyde + Glycerone phosphate. L-Rhamnulose 1-phosphate <=> Glycerone phosphate + (S)-Lactaldehyde (R02263, EC 4.1.2.19). Catalysed by rhamnulose-1-phosphate aldolase: rhaD (ROD_38491).
  (S)-Lactaldehyde <=> (S)-Lactate. (S)-Lactaldehyde + NAD+ + H2O <=> (S)-Lactate + NADH + H+ (R01446, EC 1.2.1.22). Catalysed by lactaldehyde dehydrogenase / glycolaldehyde dehydrogenase: aldA.
  L-Rhamnonate <=> 2-Dehydro-3-deoxy-L-rhamnonate. L-Rhamnonate <=> 2-Dehydro-3-deoxy-L-rhamnonate + H2O (R03774, EC 4.2.1.90). Catalysed by L-rhamnonate dehydratase: ROD_26601.
  2-Dehydro-3-deoxy-L-rhamnonate <=> (S)-Lactaldehyde. 2-Dehydro-3-deoxy-L-rhamnonate <=> (S)-Lactaldehyde + Pyruvate (R02261, EC 4.1.2.53). Catalysed by 2-dehydro-3-deoxy-L-rhamnonate aldolase: ROD_26581.
  D-Mannonate <=> D-Fructuronate. D-Mannonate + NAD+ <=> D-Fructuronate + NADH + H+ (R02454, EC 1.1.1.57). Catalysed by fructuronate reductase: ROD_14851.
  Trimethylamine N-oxide <=> Trimethylamine. Trimethylamine + 2 Ferricytochrome c + H2O <=> Trimethylamine N-oxide + 2 Ferrocytochrome c + 2 H+ (R02560, EC 1.7.2.3). Catalysed by trimethylamine-N-oxide reductase (cytochrome c): torZ (ROD_47581).
  N-Succinyl-LL-2,6-diaminoheptanedioate <=> LL-2,6-Diaminoheptanedioate. N-Succinyl-LL-2,6-diaminoheptanedioate + H2O <=> Succinate + LL-2,6-Diaminoheptanedioate (R02734, EC 3.5.1.18). Catalysed by succinyl-diaminopimelate desuccinylase: dapE (ROD_24201).
  LL-2,6-Diaminoheptanedioate <=> meso-2,6-Diaminoheptanedioate (R02735, EC 5.1.1.7). Catalysed by diaminopimelate epimerase: dapF (ROD_39421).
  meso-2,6-Diaminoheptanedioate <=> L-Lysine. meso-2,6-Diaminoheptanedioate <=> L-Lysine + CO2 (R00451, EC 4.1.1.20). Catalysed by diaminopimelate decarboxylase: lysA (ROD_28821).
  Oxamate + Carbamoyl phosphate <=> Oxalureate. Carbamoyl phosphate + Oxamate <=> Orthophosphate + Oxalureate (R02937, EC 2.1.3.5). Catalysed by oxamate carbamoyltransferase subunit AllF: fdrA (ROD_50711); oxamate carbamoyltransferase subunit AllG: ROD_50721; oxamate carbamoyltransferase subunit AllH: ROD_50731.
  L-Fucose <=> L-Fuculose (R03163, EC 5.3.1.25, 5.3.1.3). Catalysed by L-fucose/D-arabinose isomerase: fucI (ROD_28471).
  L-Fuculose <=> L-Fuculose 1-phosphate. ATP + L-Fuculose <=> ADP + L-Fuculose 1-phosphate (R03241, EC 2.7.1.51). Catalysed by L-fuculokinase: fucK (ROD_28481).
  L-Fuculose 1-phosphate <=> (S)-Lactaldehyde + Glycerone phosphate. L-Fuculose 1-phosphate <=> Glycerone phosphate + (S)-Lactaldehyde (R02262, EC 4.1.2.17). Catalysed by L-fuculose-phosphate aldolase: fucA (ROD_28411).
  D-Fructose <=> D-Fructose 1-phosphate. Protein N(pi)-phospho-L-histidine + D-Fructose <=> Protein histidine + D-Fructose 1-phosphate (R03232, EC 2.7.1.202). Catalysed by fructose PTS system EIIBC or EIIC component: fruA (ROD_22941).
  2-Carboxy-2,5-dihydro-5-oxofuran-2-acetate <=> 3-Carboxy-cis,cis-muconate (R03307, EC 5.5.1.2). Catalysed by 3-carboxy-cis,cis-muconate cycloisomerase: pcaB (ROD_16651).
  2-Carboxy-2,5-dihydro-5-oxofuran-2-acetate <=> 2-Oxo-2,3-dihydrofuran-5-acetate. 2-Carboxy-2,5-dihydro-5-oxofuran-2-acetate <=> 2-Oxo-2,3-dihydrofuran-5-acetate + CO2 (R03470, EC 4.1.1.44). Catalysed by 4-carboxymuconolactone decarboxylase: ROD_16631.
  D-Allose <=> D-Allose 6-phosphate. ATP + D-Allose <=> ADP + D-Allose 6-phosphate (R03576, EC 2.7.1.55). Catalysed by allose kinase: alsK (ROD_34691).
  D-Allose 6-phosphate <=> D-Allulose 6-phosphate (R09030, EC 5.3.1.6). Catalysed by ribose 5-phosphate isomerase B: rpiB.
  D-Allulose 6-phosphate <=> D-Fructose 6-phosphate (R09031, EC 5.1.3.-). Catalysed by D-allulose-6-phosphate 3-epimerase: alsE (ROD_34701).
  Geraniol <=> Geranial. Geraniol + NADP+ <=> Geranial + NADPH + H+ (R03581, EC 1.1.1.183). Catalysed by alcohol/geraniol dehydrogenase (NADP+): ROD_33301.
  7-Methyl-3-oxo-6-octenoyl-CoA <=> 5-Methylhex-4-enoyl-CoA + Acetyl-CoA. 7-Methyl-3-oxo-6-octenoyl-CoA + CoA <=> 5-Methylhex-4-enoyl-CoA + Acetyl-CoA (R08091, EC 2.3.1.16). Catalysed by acetyl-CoA acyltransferase: fadI, fadA.
  (2E)-5-Methylhexa-2,4-dienoyl-CoA <=> 3-Hydroxy-5-methylhex-4-enoyl-CoA. (2E)-5-Methylhexa-2,4-dienoyl-CoA + H2O <=> 3-Hydroxy-5-methylhex-4-enoyl-CoA (R08093, EC 4.2.1.17). Catalysed by 3-hydroxyacyl-CoA dehydrogenase / enoyl-CoA hydratase / 3-hydroxybutyryl-CoA epimerase: fadJ; 3-hydroxyacyl-CoA dehydrogenase / enoyl-CoA hydratase / 3-hydroxybutyryl-CoA epimerase / enoyl-CoA isomerase: fadB.
  3-Hydroxy-5-methylhex-4-enoyl-CoA <=> 5-Methyl-3-oxo-4-hexenoyl-CoA. 3-Hydroxy-5-methylhex-4-enoyl-CoA + NAD+ <=> 5-Methyl-3-oxo-4-hexenoyl-CoA + NADH + H+ (R08094, EC 1.1.1.35). Catalysed by 3-hydroxyacyl-CoA dehydrogenase / enoyl-CoA hydratase / 3-hydroxybutyryl-CoA epimerase: fadJ; 3-hydroxyacyl-CoA dehydrogenase / enoyl-CoA hydratase / 3-hydroxybutyryl-CoA epimerase / enoyl-CoA isomerase: fadB.
  5-Methyl-3-oxo-4-hexenoyl-CoA <=> 3-Methylcrotonyl-CoA. 5-Methyl-3-oxo-4-hexenoyl-CoA + CoA <=> 3-Methylcrotonyl-CoA + Acetyl-CoA (R08095, EC 2.3.1.16). Catalysed by acetyl-CoA acyltransferase: fadI, fadA.
  O-Phospho-L-serine <=> 3-Phosphonooxypyruvate. O-Phospho-L-serine + 2-Oxoglutarate <=> 3-Phosphonooxypyruvate + L-Glutamate (R04173, EC 2.6.1.52). Catalysed by phosphoserine aminotransferase: serC (ROD_09761).
  2,3,4,5-Tetrahydrodipicolinate <=> (2S,4S)-4-Hydroxy-2,3,4,5-tetrahydrodipicolinate. 2,3,4,5-Tetrahydrodipicolinate + NAD+ + H2O <=> (2S,4S)-4-Hydroxy-2,3,4,5-tetrahydrodipicolinate + NADH + H+ (R04198, EC 1.17.1.8). Catalysed by 4-hydroxy-tetrahydrodipicolinate reductase: dapB (ROD_00341).
  2,3,4,5-Tetrahydrodipicolinate <=> (2S,4S)-4-Hydroxy-2,3,4,5-tetrahydrodipicolinate. 2,3,4,5-Tetrahydrodipicolinate + NADP+ + H2O <=> (2S,4S)-4-Hydroxy-2,3,4,5-tetrahydrodipicolinate + NADPH + H+ (R04199, EC 1.17.1.8). Catalysed by 4-hydroxy-tetrahydrodipicolinate reductase: dapB.
  Protoanemonin <=> cis-Acetylacrylate. Protoanemonin + H2O <=> cis-Acetylacrylate (R05510, EC 3.1.1.45). Catalysed by carboxymethylenebutenolidase: ROD_39241.
  2,3,4,5-Tetrahydrodipicolinate <=> N-Succinyl-2-L-amino-6-oxoheptanedioate. Succinyl-CoA + 2,3,4,5-Tetrahydrodipicolinate + H2O <=> CoA + N-Succinyl-2-L-amino-6-oxoheptanedioate (R04365, EC 2.3.1.117). Catalysed by 2,3,4,5-tetrahydropyridine-2,6-dicarboxylate N-succinyltransferase: dapD (ROD_01691).
  N-Succinyl-LL-2,6-diaminoheptanedioate <=> N-Succinyl-2-L-amino-6-oxoheptanedioate. N-Succinyl-LL-2,6-diaminoheptanedioate + 2-Oxoglutarate <=> N-Succinyl-2-L-amino-6-oxoheptanedioate + L-Glutamate (R04475, EC 2.6.1.17). Catalysed by acetylornithine/N-succinyldiaminopimelate aminotransferase: argD (ROD_44501).
  (1E,3E)-4-Hydroxybuta-1,3-diene-1,2,4-tricarboxylate <=> (1E)-4-Oxobut-1-ene-1,2,4-tricarboxylate. (1E)-4-Oxobut-1-ene-1,2,4-tricarboxylate <=> (1E,3E)-4-Hydroxybuta-1,3-diene-1,2,4-tricarboxylate (R07839, EC 5.3.2.8). Catalysed by 4-oxalomesaconate tautomerase: ROD_31661.
  cis-4-Carboxymethylenebut-2-en-4-olide <=> 2-Maleylacetate. cis-4-Carboxymethylenebut-2-en-4-olide + H2O <=> 2-Maleylacetate (R03893, EC 3.1.1.45). Catalysed by carboxymethylenebutenolidase: ROD_39241.
  trans-3-Chloro-2-propene-1-ol <=> trans-3-Chloroallyl aldehyde. trans-3-Chloro-2-propene-1-ol + NAD+ <=> trans-3-Chloroallyl aldehyde + NADH + H+ (R05233, EC 1.1.1.1). Catalysed by alcohol dehydrogenase: ROD_38501; S-(hydroxymethyl)glutathione dehydrogenase / alcohol dehydrogenase: adhC; acetaldehyde dehydrogenase / alcohol dehydrogenase: adh, adhE; alcohol dehydrogenase: ROD_38501, ROD_42281.
  cis-3-Chloro-2-propene-1-ol <=> cis-3-Chloroallyl aldehyde. cis-3-Chloro-2-propene-1-ol + NAD+ <=> cis-3-Chloroallyl aldehyde + NADH + H+ (R05234, EC 1.1.1.1). Catalysed by alcohol dehydrogenase: ROD_38501; S-(hydroxymethyl)glutathione dehydrogenase / alcohol dehydrogenase: adhC; acetaldehyde dehydrogenase / alcohol dehydrogenase: adh, adhE; alcohol dehydrogenase: ROD_38501, ROD_42281.
  Benzoylacetyl-CoA <=> Benzoyl-CoA. Benzoylacetyl-CoA + CoA <=> Benzoyl-CoA + Acetyl-CoA (R05506, EC 2.3.1.16). Catalysed by acetyl-CoA acyltransferase: fadI, fadA.
  cis-2-Chloro-4-carboxymethylenebut-2-en-1,4-olide <=> 2-Chloromaleylacetate. cis-2-Chloro-4-carboxymethylenebut-2-en-1,4-olide + H2O <=> 2-Chloromaleylacetate (R05511, EC 3.1.1.45). Catalysed by carboxymethylenebutenolidase: ROD_39241.
  trans-4-Carboxymethylenebut-2-en-4-olide <=> 2-Maleylacetate. trans-4-Carboxymethylenebut-2-en-4-olide + H2O <=> 2-Maleylacetate (R06838, EC 3.1.1.45). Catalysed by carboxymethylenebutenolidase: ROD_39241.
  D-Mannonate <=> 2-Dehydro-3-deoxy-D-gluconate. D-Mannonate <=> 2-Dehydro-3-deoxy-D-gluconate + H2O (R05606, EC 4.2.1.8). Catalysed by mannonate dehydratase: uxuA (ROD_23021), ROD_46091.
  2,5-Dichloro-carboxymethylenebut-2-en-4-olide <=> 2,5-Dichloro-4-oxohex-2-enedioate. 2,5-Dichloro-carboxymethylenebut-2-en-4-olide + H2O <=> 2,5-Dichloro-4-oxohex-2-enedioate (R06835, EC 3.1.1.45). Catalysed by carboxymethylenebutenolidase: ROD_39241.
  1-Hydroxymethylnaphthalene <=> 1-Naphthaldehyde. 1-Hydroxymethylnaphthalene + NAD+ <=> 1-Naphthaldehyde + NADH + H+ (R06917, EC 1.1.1.1). Catalysed by alcohol dehydrogenase: ROD_38501; S-(hydroxymethyl)glutathione dehydrogenase / alcohol dehydrogenase: adhC; acetaldehyde dehydrogenase / alcohol dehydrogenase: adh, adhE; alcohol dehydrogenase: ROD_38501, ROD_42281.
  (2-Naphthyl)methanol <=> 2-Naphthaldehyde. (2-Naphthyl)methanol + NAD+ <=> 2-Naphthaldehyde + NADH + H+ (R06927, EC 1.1.1.1). Catalysed by alcohol dehydrogenase: ROD_38501; S-(hydroxymethyl)glutathione dehydrogenase / alcohol dehydrogenase: adhC; acetaldehyde dehydrogenase / alcohol dehydrogenase: adh, adhE; alcohol dehydrogenase: ROD_38501, ROD_42281.
  Trinitrotoluene <=> 4-Hydroxylamino-2,6-dinitrotoluene. Trinitrotoluene + 2 NADPH + 2 H+ <=> 4-Hydroxylamino-2,6-dinitrotoluene + 2 NADP+ + H2O (R08014, EC 1.-.-.-). Catalysed by nitroreductase: nfsA (ROD_08571); nitroreductase / dihydropteridine reductase: nfnB (ROD_05681); N-ethylmaleimide reductase: nemA (ROD_14191).
  2,4-Diamino-6-nitrotoluene <=> 2,4-Diamino-6-hydroxylaminotoluene (R08034, EC 1.12.99.6). Catalysed by hydrogenase large subunit: hybC (ROD_35421); hydrogenase small subunit: hyb0 (ROD_35451).
  Trinitrotoluene <=> 4-Hydroxylamino-2,6-dinitrotoluene. Trinitrotoluene + 2 NADH + 2 H+ <=> 4-Hydroxylamino-2,6-dinitrotoluene + 2 NAD+ + H2O (R08017, EC 1.-.-.-). Catalysed by nitroreductase: nfsA; nitroreductase / dihydropteridine reductase: nfnB; N-ethylmaleimide reductase: nemA.
  Trinitrotoluene <=> 2-Hydroxylamino-4,6-dinitrotoluene. Trinitrotoluene + 2 NADH + 2 H+ <=> 2-Hydroxylamino-4,6-dinitrotoluene + 2 NAD+ + H2O (R08042, EC 1.-.-.-). Catalysed by nitroreductase: nfsA; nitroreductase / dihydropteridine reductase: nfnB; N-ethylmaleimide reductase: nemA.
  Nerol <=> cis-Citral. Nerol + NADP+ <=> cis-Citral + NADPH + H+ (R08083, EC 1.1.1.183). Catalysed by alcohol/geraniol dehydrogenase (NADP+): ROD_33301.
  5-Fluoromuconolactone <=> 2-Maleylacetate. 5-Fluoromuconolactone + H2O <=> 2-Maleylacetate + Hydrofluoric acid (R08120, EC 3.1.1.45). Catalysed by carboxymethylenebutenolidase: ROD_39241.
  4-Fluoromuconolactone <=> 2-Maleylacetate. 4-Fluoromuconolactone + H2O <=> 2-Maleylacetate + Hydrofluoric acid (R08121, EC 3.1.1.45). Catalysed by carboxymethylenebutenolidase: ROD_39241.
  2,3,5-Trichlorodienelactone <=> 2,3,5-Trichloromaleylacetate. 2,3,5-Trichlorodienelactone + H2O <=> 2,3,5-Trichloromaleylacetate (R09136, EC 3.1.1.45). Catalysed by carboxymethylenebutenolidase: ROD_39241.
  3-Chloro-2-methyldienelactone <=> 3-Chloro-2-methylmaleylacetate. 3-Chloro-2-methyldienelactone + H2O <=> 3-Chloro-2-methylmaleylacetate (R09220, EC 3.1.1.45). Catalysed by carboxymethylenebutenolidase: ROD_39241.
  2-Chloro-5-methyl-cis-dienelactone <=> 2-Chloro-5-methylmaleylacetate. 2-Chloro-5-methyl-cis-dienelactone + H2O <=> 2-Chloro-5-methylmaleylacetate (R09222, EC 3.1.1.45). Catalysed by carboxymethylenebutenolidase: ROD_39241.
  Gallate <=> (1E)-4-Oxobut-1-ene-1,2,4-tricarboxylate. Gallate + Oxygen <=> (1E)-4-Oxobut-1-ene-1,2,4-tricarboxylate (R09565, EC 1.13.11.57). Catalysed by gallate dioxygenase: ROD_31621.
  Ethanol <=> Acetaldehyde. Ethanol + Ubiquinone <=> Acetaldehyde + Ubiquinol (R09479, EC 1.1.5.5). Catalysed by alcohol dehydrogenase (quinone), cytochrome c subunit: ROD_10541.
  Methanesulfonic acid <=> Sulfite. Methanesulfonic acid + Reduced FMN + Oxygen <=> FMN + Sulfite + H2O + Formaldehyde (R10206, EC 1.14.14.34, 1.14.14.5). Catalysed by FMN reductase: ssuE (ROD_10061); alkanesulfonate monooxygenase: ssuD1 (ROD_10041).
  3,24-Dioxocholest-4-en-26-oyl-CoA <=> 3-Oxochol-4-en-24-oyl-CoA. 3,24-Dioxocholest-4-en-26-oyl-CoA + CoA <=> 3-Oxochol-4-en-24-oyl-CoA + Propanoyl-CoA (R13467, EC 2.3.1.16). Catalysed by acetyl-CoA acyltransferase: fadI, fadA.
  3,22-Dioxochol-4-en-24-oyl-CoA <=> 3-Oxopregnene-20-carboxyl-CoA. 3,22-Dioxochol-4-en-24-oyl-CoA + CoA <=> 3-Oxopregnene-20-carboxyl-CoA + Acetyl-CoA (R13471, EC 2.3.1.16). Catalysed by acetyl-CoA acyltransferase: fadI, fadA.
  3-[(3aS,4S,5R,7aS)-5-Hydroxy-7a-methyl-1-oxooctahydro-1H-inden-4-yl]-3-oxopropanoyl-CoA <=> (3aS,4S,5R,7aS)-5-Hydroxy-7a-methyl-1-oxooctahydro-1H-indene-4-carboxyl-CoA + Acetyl-CoA. 3-[(3aS,4S,5R,7aS)-5-Hydroxy-7a-methyl-1-oxooctahydro-1H-inden-4-yl]-3-oxopropanoyl-CoA + CoA <=> (3aS,4S,5R,7aS)-5-Hydroxy-7a-methyl-1-oxooctahydro-1H-indene-4-carboxyl-CoA + Acetyl-CoA (R13479, EC 2.3.1.16). Catalysed by acetyl-CoA acyltransferase: fadI, fadA.
  9-Carboxy-6-methyl-3,7-dioxononanoyl-CoA <=> 7-Carboxy-4-methyl-5-oxoheptanoyl-CoA. 9-Carboxy-6-methyl-3,7-dioxononanoyl-CoA + CoA <=> 7-Carboxy-4-methyl-5-oxoheptanoyl-CoA + Acetyl-CoA (R13483, EC 2.3.1.16). Catalysed by acetyl-CoA acyltransferase: fadI, fadA.

## Other genes on the map
  kduI (ROD_28921): 5-keto-4-deoxyuronate isomerase [K01815; EC 5.3.1.17]
  fucU (ROD_28491): putative fuscose transport/metabolism protein [K02431; EC 5.1.3.29]
  torY (ROD_47571): cytochrome C-type protein [K03532]
  fdx (ROD_24691): 2Fe-2S ferredoxin [K04755]
  kdgF (ROD_28851): putative pectin degradation protein [K26933; EC 4.2.99.25]

The pathway described above: Microbial metabolism in diverse environments - Citrobacter rodentium
KEGG pathway cro01120

## Modules complete in this genome
  Pentose phosphate pathway (Pentose phosphate cycle) (M00004)
  Pentose phosphate pathway, oxidative phase, glucose-6P => ribulose-5P (M00006)
  Pentose phosphate pathway, non-oxidative phase, fructose-6P => ribose-5P (M00007)
  Entner-Doudoroff pathway, glucose-6P => glyceraldehyde-3P + pyruvate (M00008)
  Assimilatory sulfate reduction, sulfate => H2S (M00176)
  Ascorbate degradation, ascorbate => D-xylulose-5P (M00550)
  Assimilatory nitrate reduction, nitrate => ammonia (M00531)
  Dissimilatory nitrate reduction, nitrate => ammonia (M00530)
  Galacturonate degradation, bacteria, galacturonate => pyruvate + glyceraldehyde-3P (M00631)
  Phosphate acetyltransferase-acetate kinase pathway, acetyl-CoA => acetate (M00579)
  CAM (Crassulacean acid metabolism), dark (M00168)
  Methylcitrate cycle (M00982)
